Cofactor and Prosthetic Group Biosynthesis in an organism or community that the file does not name (part 2 of 2)
Subsystem of iAPECO1_1312 (pascalaldo/bigg_models_data), a genome-scale metabolic model of an organism or community that the file does not name. It holds 228 reactions and 179 genes.
The model file names no subsystems; reactions are grouped by the subsystem or pathway that their identifiers have in BiGG, VMH, KEGG or MetaCyc, so a group may be only a fragment of its pathway.

110. protoporphyrinogen oxidase (aerobic) (PPPGO), EC 1.3.3.4
   1.5 O2 + Protoporphyrinogen IX -> 3 H2O + Protoporphyrin  (cytosol)
   Genes: APECO1_2607

111. protoporphyrinogen oxidase (anaerobic) (PPPGO3), EC 1.3.3.4
   3 Fumarate + Protoporphyrinogen IX -> Protoporphyrin + 3 Succinate  (cytosol)
   Genes: APECO1_2607

112. Oxygen Independent coproporphyrinogen-III oxidase (CPPPGO2), EC 1.3.98.3, 1.3.99.22
   2 S-Adenosyl-L-methionine + Coproporphyrinogen III -> 2 CO2 + 2 5'-Deoxyadenosine + 2 L-Methionine + Protoporphyrinogen IX  (cytosol)
   Genes: APECO1_2595

113. O-Phospho-4-hydroxy-L-threonine:2-oxoglutarate aminotransferase (OHPBAT), EC 2.6.1.52
   L-Glutamate + 2-Oxo-3-hydroxy-4-phosphobutanoate <-> 2-Oxoglutarate + O-Phospho-4-hydroxy-L-threonine  (cytosol)
   Genes: APECO1_19

114. 2-succinyl-5-enolpyruvyl-6-hydroxy-3-cyclohexene-1-carboxylate synthase (SEPHCHCS), EC 2.2.1.9
   2-Oxoglutarate + H+ + Isochorismate -> 2-succinyl-5-enolpyruvyl-6-hydroxy-3-cyclohexene-1-carboxylate + CO2  (cytosol)
   Genes: APECO1_4297

115. 2-succinyl-6-hydroxy-2,4-cyclohexadiene 1-carboxylate synthase (SHCHCS3), EC 4.2.99.20
   2-succinyl-5-enolpyruvyl-6-hydroxy-3-cyclohexene-1-carboxylate -> 2-Succinyl-6-hydroxy-2,4-cyclohexadiene-1-carboxylate + Pyruvate  (cytosol)
   Genes: APECO1_4298

116. O-succinylbenzoate-CoA synthase (SUCBZS), EC 4.2.1.113
   2-Succinyl-6-hydroxy-2,4-cyclohexadiene-1-carboxylate -> H2O + o-Succinylbenzoate  (cytosol)
   Genes: APECO1_4300

117. o-succinylbenzoate-CoA ligase (SUCBZL), EC 6.2.1.26
   ATP + CoA + o-Succinylbenzoate -> AMP + Diphosphate + O-Succinylbenzoyl-CoA  (cytosol)
   Genes: APECO1_4301

118. 1,4-dihydroxy-2-napthoyl-CoA synthase (DHNCOAS)
   H+ + O-Succinylbenzoyl-CoA -> 1,4-dihydroxy-2-napthoyl-CoA + H2O  (cytosol)
   Genes: APECO1_4299

119. 1,4-dihydroxy-2-napthoyl-CoA thioesterase (DHNCOAT)
   1,4-dihydroxy-2-napthoyl-CoA + H2O -> CoA + 1,4-Dihydroxy-2-naphthoate + H+  (cytosol)
   Genes: APECO1_1345

120. naphthoate synthase (NPHS), EC 4.1.3.36
   O-Succinylbenzoyl-CoA -> CoA + 1,4-Dihydroxy-2-naphthoate  (cytosol)
   Genes: APECO1_4299

121. 4-Hydroxy-L-threonine synthase (4HTHRS), EC 4.2.3, 4.2.3.1
   H2O + O-Phospho-4-hydroxy-L-threonine -> 4-Hydroxy-L-threonine + Phosphate  (cytosol)
   Genes: APECO1_1974

122. 4-Hydroxy-L-threonine kinase (4HTHRK), EC 2.7.1
   4-Hydroxy-L-threonine + ATP -> ADP + H+ + O-Phospho-4-hydroxy-L-threonine  (cytosol)
   Genes: APECO1_1975

123. 4-amino-2-methyl-5-phosphomethylpyrimidine synthetase (AMPMS2)
   5-amino-1-(5-phospho-D-ribosyl)imidazole + H2O + NAD+ -> 4-Amino-2-methyl-5-phosphomethylpyrimidine + 2 Formate + 3 H+ + NADH  (cytosol)
   Genes: APECO1_2481

124. phosphomethylpyrimidine kinase (PMPK), EC 2.7.4.7
   4-Amino-2-methyl-5-phosphomethylpyrimidine + ATP -> 2-Methyl-4-amino-5-hydroxymethylpyrimidine diphosphate + ADP  (cytosol)
   Genes: APECO1_4442

125. 2-Methyl-4-amino-5-hydroxymethylpyrimidine diphosphatase (2MAHMP)
   2-Methyl-4-amino-5-hydroxymethylpyrimidine diphosphate + H2O -> 4-Amino-2-methyl-5-phosphomethylpyrimidine + H+ + Phosphate  (cytosol)
   Genes: APECO1_1565 or APECO1_216

126. aspartate 1-decarboxylase (ASP1DC), EC 4.1.1.11, 4.1.1.15
   L-Aspartate + H+ -> beta-Alanine + CO2  (cytosol)
   Genes: APECO1_1854

127. pantothenate synthase (PANTS), EC 6.3.2.1
   beta-Alanine + ATP + (R)-Pantoate -> AMP + H+ + (R)-Pantothenate + Diphosphate  (cytosol)
   Genes: APECO1_1852

128. pantothenate kinase (PNTK), EC 2.7.1.33
   ATP + (R)-Pantothenate -> D-4'-Phosphopantothenate + ADP + H+  (cytosol)
   Genes: APECO1_2493

129. phosphopantothenate-cysteine ligase (PPNCL2), EC 6.3.2.5
   D-4'-Phosphopantothenate + CTP + L-Cysteine -> N-((R)-4-Phosphopantothenoyl)-L-cysteine + CMP + H+ + Diphosphate  (cytosol)
   Genes: APECO1_2822

130. phosphopantothenoylcysteine decarboxylase (PPCDC), EC 4.1.1.36
   N-((R)-4-Phosphopantothenoyl)-L-cysteine + H+ -> CO2 + Pantetheine 4'-phosphate  (cytosol)
   Genes: APECO1_2822

131. pantetheine-phosphate adenylyltransferase (PTPATi), EC 2.7.7.3
   ATP + H+ + Pantetheine 4'-phosphate -> Dephospho-CoA + Diphosphate  (cytosol)
   Genes: coaD

132. dephospho-CoA kinase (DPCOAK), EC 2.7.1.24
   ATP + Dephospho-CoA -> ADP + CoA + H+  (cytosol)
   Genes: APECO1_1885

133. triphosphoribosyl-dephospho-CoA synthase (TPRDCOAS), EC 2.4.2.52
   ATP + Dephospho-CoA -> 2'-(5''-triphosphoribosyl)-3'-dephospho-CoA + Adenine  (cytosol)
   Genes: APECO1_1438

134. L-aspartate oxidase (ASPO3)
   L-Aspartate + Ubiquinone-8 -> H+ + Iminoaspartate + Ubiquinol-8  (cytosol)
   Genes: APECO1_3957

135. quinolinate synthase (QULNS), EC 2.5.1.72
   Dihydroxyacetone phosphate + Iminoaspartate -> 2 H2O + Phosphate + Quinolinate  (cytosol)
   Genes: APECO1_1338

136. nicotinate-nucleotide diphosphorylase (carboxylating) (NNDPR), EC 2.4.2.19
   2 H+ + 5-Phospho-alpha-D-ribose 1-diphosphate + Quinolinate -> CO2 + Nicotinate D-ribonucleotide + Diphosphate  (cytosol)
   Genes: APECO1_1880

137. Nicotinate-nucleotide dimethylbenzimidazole phosphoribosyltransferase (NNDMBRT), EC 2.4.2.21
   5,6-Dimethylbenzimidazole + Nicotinate D-ribonucleotide -> N1-(5-Phospho-alpha-D-ribosyl)-5,6-dimethylbenzimidazole + H+ + Nicotinate  (cytosol)
   Genes: APECO1_1072

138. alpha-ribazole 5-phosphate phosphatase (RZ5PP), EC 3.1.3.73
   N1-(5-Phospho-alpha-D-ribosyl)-5,6-dimethylbenzimidazole + H2O -> Phosphate + N1-(alpha-D-ribosyl)-5,6-dimethylbenzimidazole  (cytosol)
   Genes: APECO1_1417

139. Adenosylcobalamin 5'-phosphate synthase (ADOCBLS), EC 2.7.8.26
   Adenosine-GDP-cobinamide + N1-(alpha-D-ribosyl)-5,6-dimethylbenzimidazole -> Adenosylcobalamin + GMP + H+  (cytosol)
   Genes: APECO1_1073

140. cob(I)alamin adenosyltransferase (CBLAT), EC 2.5.1.17
   ATP + Cob(I)alamin + H+ <-> Adenosylcobalamin + Inorganic triphosphate  (cytosol)
   Genes: APECO1_430

141. Cobinamide adenyltransferase (CBIAT), EC 2.5.1.17
   ATP + Cobinamide + H+ <-> Adenosyl cobinamide + Inorganic triphosphate  (cytosol)
   Genes: APECO1_430

142. Adenosyl cobinamide kinase (ADOCBIK), EC 2.7.1.156
   Adenosyl cobinamide + ATP -> Adenosyl cobinamide phosphate + ADP + H+  (cytosol)
   Genes: APECO1_1074

143. Adenosyl cobinamide phosphate guanyltransferase (ACBIPGT), EC 2.7.7.62
   Adenosyl cobinamide phosphate + GTP + H+ -> Adenosine-GDP-cobinamide + Diphosphate  (cytosol)
   Genes: APECO1_1074

144. Adenosylcobalamin phosphate synthase (ADOCBLPS)
   N1-(5-Phospho-alpha-D-ribosyl)-5,6-dimethylbenzimidazole + Adenosine-GDP-cobinamide -> Adenosylcobalamin-phosphate + GMP + H+  (cytosol)
   Genes: APECO1_1073

145. Adenosylcobalamin phosphate phosphatase (ADOCBLPP)
   Adenosylcobalamin-phosphate [cytosol] + H2O [periplasm] -> Adenosylcobalamin [cytosol] + Phosphate [periplasm]
   Genes: APECO1_1417

146. nicotinic acid mononucleotide pyrophosphorylase (NAMNPP), EC 6.3.4.21
   ATP + H2O + Nicotinate + 5-Phospho-alpha-D-ribose 1-diphosphate -> ADP + Nicotinate D-ribonucleotide + Phosphate + Diphosphate  (cytosol)
   Genes: APECO1_43

147. L-aspartate oxidase (ASPO5), EC 1.5.99
   L-Aspartate + Fumarate -> H+ + Iminoaspartate + Succinate  (cytosol)
   Genes: APECO1_3957

148. L-aspartate oxidase (ASPO6), EC 1.4.3.16
   L-Aspartate + O2 -> Hydrogen peroxide + H+ + Iminoaspartate  (cytosol)
   Genes: APECO1_3957

149. Chorismate pyruvate lyase (CHRPL), EC 4.1.3.40
   chorismate -> 4-Hydroxybenzoate + Pyruvate  (cytosol)
   Genes: APECO1_2430

150. cyclic pyranopterin monophosphate synthase (CPMPS), EC 4.1.99.18
   GTP + H2O -> cyclic pyranopterin monophosphate + Diphosphate  (cytosol)
   Genes: APECO1_1308 and APECO1_1306

151. 3,4-Dihydroxy-2-butanone-4-phosphate synthase (DB4PS), EC 4.1.99.12
   D-Ribulose 5-phosphate -> 3,4-dihydroxy-2-butanone 4-phosphate + Formate + H+  (cytosol)
   Genes: APECO1_3366

152. riboflavin synthase (RBFSa), EC 2.5.1.78, 2.5.1.9
   4-(1-D-Ribitylamino)-5-aminouracil + 3,4-dihydroxy-2-butanone 4-phosphate -> 6,7-Dimethyl-8-(1-D-ribityl)lumazine + 2 H2O + Phosphate  (cytosol)
   Genes: APECO1_742

153. riboflavin synthase (RBFSb), EC 2.5.1.9
   2 6,7-Dimethyl-8-(1-D-ribityl)lumazine -> 4-(1-D-Ribitylamino)-5-aminouracil + Riboflavin  (cytosol)
   Genes: APECO1_1595

154. flavin reductase (FLVR), EC 1.5.1.30, 1.5.1.41
   H+ + NADPH + Riboflavin -> NADP+ + Reduced riboflavin  (cytosol)
   Genes: APECO1_2613 or (APECO1_3769 and APECO1_3768)

155. flavin reductase (NAD) (FLVRx), EC 1.5.1.36, 1.5.1.41
   H+ + NADH + Riboflavin -> NAD+ + Reduced riboflavin  (cytosol)
   Genes: APECO1_2613

156. riboflavin kinase (RBFK), EC 2.7.1.26
   ATP + Riboflavin -> ADP + FMN + H+  (cytosol)
   Genes: APECO1_1958

157. FMN adenylyltransferase (FMNAT), EC 2.7.7.2
   ATP + FMN + H+ -> FAD + Diphosphate  (cytosol)
   Genes: APECO1_1958

158. FMN reductase (FMNRx), EC 1.5.1.-, 1.5.1.36, 1.5.1.39
   FMN + H+ + NADH -> Reduced FMN + NAD+  (cytosol)
   Genes: APECO1_49 or APECO1_2613

159. FMN reductase (FMNRx2), EC 1.5.1.-, 1.5.1.38, 1.5.1.39
   FMN + H+ + NADPH -> Reduced FMN + NADP+  (cytosol)
   Genes: APECO1_2613 or APECO1_49 or (APECO1_3769 and APECO1_3768)

160. 2,3-dihydroxybenzoylserine hydrolase (DHBSH)
   2,3-dihydroxybenzoylserine + H2O -> 2,3-Dihydroxybenzoate + L-Serine  (cytosol)

161. 2,3-dihydro-2,3-dihydroxybenzoate dehydrogenase (DHBD), EC 1.3.1.28
   2,3-Dihydro-2,3-dihydroxybenzoate + NAD+ <-> 2,3-Dihydroxybenzoate + H+ + NADH  (cytosol)
   Genes: APECO1_1453

162. 2,3-dihydroxybenzoate adenylate synthase (DHBS), EC 2.7.7.58
   2,3-Dihydroxybenzoate + ATP + H+ -> (2,3-Dihydroxybenzoyl)adenylate + Diphosphate  (cytosol)
   Genes: APECO1_1455

163. enterochelin synthase (ENTCS)
   3 (2,3-Dihydroxybenzoyl)adenylate + 3 L-seryl-AMP -> 6 AMP + Enterochelin + 9 H+  (cytosol)
   Genes: APECO1_1466

164. (L-seryl)adenylate synthase (SERASr)
   ATP + H+ + L-Serine <-> Diphosphate + L-seryl-AMP  (cytosol)
   Genes: APECO1_1463

165. 1-Deoxy-D-xylulose kinase (DXYLK), EC 2.7.1
   ATP + 1-deoxy-D-xylulose -> ADP + 1-deoxy-D-xylulose 5-phosphate + H+  (cytosol)
   Genes: APECO1_2885

166. Erythrose 4-phosphate dehydrogenase (E4PD), EC 1.2.1.72
   D-Erythrose 4-phosphate + H2O + NAD+ <-> 4-Phospho-D-erythronate + 2 H+ + NADH  (cytosol)
   Genes: APECO1_3606 or APECO1_847

167. Erythronate 4-phosphate (4per) dehydrogenase (PERD), EC 1.1.1.290
   4-Phospho-D-erythronate + NAD+ <-> H+ + NADH + 2-Oxo-3-hydroxy-4-phosphobutanoate  (cytosol)
   Genes: APECO1_4244

168. FAD reductase (FADRx), EC 1.5.1.36, 1.5.1.37, 1.5.1.45
   FAD + H+ + NADH -> FADH2 + NAD+  (cytosol)
   Genes: APECO1_2613

169. FAD reductase (FADRx2), EC 1.5.1.30, 1.5.1.45
   FAD + H+ + NADPH -> FADH2 + NADP+  (cytosol)
   Genes: APECO1_3769 and APECO1_3768

170. GDP diphosphokinase (GDPDPK), EC 2.7.6.5
   ATP + GDP -> AMP + H+ + Guanosine 3',5'-bis(diphosphate)  (cytosol)
   Genes: APECO1_3747 or APECO1_2811

171. guanosine-3',5'-bis(diphosphate) 3'-diphosphatase (PPGPPDP), EC 3.1.7.2
   H2O + Guanosine 3',5'-bis(diphosphate) -> GDP + Diphosphate  (cytosol)
   Genes: APECO1_2811

172. glutathione hydralase (periplasmic) (GTHRDHpp), EC 3.4.19, 3.4.19.13
   Reduced glutathione + H2O -> Cys-Gly + L-Glutamate  (periplasm)
   Genes: APECO1_3012

173. GTP cyclohydrolase I (GTPCI), EC 3.5.4.16
   GTP + H2O -> 2-Amino-4-hydroxy-6-(erythro-1,2,3-trihydroxypropyl)dihydropteridine triphosphate + Formate + H+  (cytosol)
   Genes: APECO1_4398

174. 6-carboxy-5,6,7,8-tetrahydropterin synthase (CPH4S), EC 4.1.2.50
   2-Amino-4-hydroxy-6-(erythro-1,2,3-trihydroxypropyl)dihydropteridine triphosphate + H2O -> Acetaldehyde + 6-carboxy-5,6,7,8-tetrahydropterin + H+ + Inorganic triphosphate  (cytosol)
   Genes: APECO1_3767

175. 7-deaza-7-carboxyguanine synthase (CDGS), EC 4.3.99.3
   6-carboxy-5,6,7,8-tetrahydropterin + H+ -> 7-deaza-7-carboxyguanine + Ammonium  (cytosol)

176. 7-cyano-7-carbaguanine synthase (CCGS), EC 6.3.4.20
   ATP + 7-deaza-7-carboxyguanine + Ammonium -> ADP + H2O + H+ + Phosphate + 7-cyano-7-carbaguanine  (cytosol)
   Genes: APECO1_1567

177. 7-cyano-7-deazaguanine reductase (CDGR), EC 1.7.1.13
   3 H+ + 2 NADPH + 7-cyano-7-carbaguanine -> 2 NADP+ + 7-aminomethyl-7-deazaguanine  (cytosol)
   Genes: APECO1_3737

178. dihydroneopterin triphosphate 2'-epimerase (DHPTPE), EC 5.1.99.
   2-Amino-4-hydroxy-6-(erythro-1,2,3-trihydroxypropyl)dihydropteridine triphosphate <-> dihydromonapterin-triphosphate  (cytosol)
   Genes: APECO1_4261

179. Dihydroneopterin triphosphate pyrophosphatase (DNTPPA), EC 3.6.1.67
   2-Amino-4-hydroxy-6-(erythro-1,2,3-trihydroxypropyl)dihydropteridine triphosphate + H2O -> Dihydroneopterin monophosphate + H+ + Diphosphate  (cytosol)
   Genes: APECO1_1887 or APECO1_915

180. Dihydroneopterin monophosphate dephosphorylase (DNMPPA), EC 3.6.1, 3.6.1.-
   Dihydroneopterin monophosphate + H2O -> Dihydroneopterin + Phosphate  (cytosol)

181. dihydroneopterin aldolase reversible (DHNPA2r), EC 4.1.2.25
   Dihydroneopterin <-> 6-hydroxymethyl dihydropterin + Glycolaldehyde  (cytosol)
   Genes: APECO1_3356

182. 6-hydroxymethyl-dihydropterin pyrophosphokinase (HPPK2), EC 2.7.6.3
   6-hydroxymethyl dihydropterin + ATP -> 6-hydroxymethyl-dihydropterin pyrophosphate + AMP + H+  (cytosol)
   Genes: APECO1_1843

183. Dihydroneopterin epimerase (DHNPTE)
   Dihydroneopterin <-> Dihydromonapterin  (cytosol)
   Genes: APECO1_3356

184. Dihydromonapterin reductase (DHMPTR)
   Dihydromonapterin + H+ + NADPH -> NADP+ + Tetrahydromonapterin  (cytosol)
   Genes: APECO1_689

185. GTP cyclohydrolase II (25drapp) (GTPCII2), EC 3.5.4.25
   GTP + 3 H2O -> 2,5-Diamino-6-(ribosylamino)-4-(3H)-pyrimidinone 5'-phosphate + Formate + 2 H+ + Diphosphate  (cytosol)
   Genes: APECO1_437

186. diaminohydroxyphosphoribosylaminopryrimidine deaminase (25drapp) (DHPPDA2), EC 3.5.4.26
   2,5-Diamino-6-(ribosylamino)-4-(3H)-pyrimidinone 5'-phosphate + H2O + H+ -> 5-Amino-6-(5'-phosphoribosylamino)uracil + Ammonium  (cytosol)
   Genes: APECO1_1596

187. 5-amino-6-(5-phosphoribosylamino)uracil reductase (APRAUR), EC 1.1.1.193
   5-Amino-6-(5'-phosphoribosylamino)uracil + H+ + NADPH -> 5-Amino-6-(5'-phosphoribitylamino)uracil + NADP+  (cytosol)
   Genes: APECO1_1596

188. pyrimidine phosphatase (PMDPHT), EC 3.1.3.-, 3.1.3.104
   5-Amino-6-(5'-phosphoribitylamino)uracil + H2O -> 4-(1-D-Ribitylamino)-5-aminouracil + Phosphate  (cytosol)

189. GTP diphosphokinase (GTPDPK), EC 2.7.6.5
   ATP + GTP -> AMP + Guanosine 3'-diphosphate 5'-triphosphate + H+  (cytosol)
   Genes: APECO1_3747

190. guanosine 3'-diphosphate 5'-triphosphate 3'-diphosphatase (GDPTPDP), EC 3.1.7.2
   Guanosine 3'-diphosphate 5'-triphosphate + H2O -> GTP + Diphosphate  (cytosol)
   Genes: APECO1_2811

191. guanosine-5'-triphosphate,3'-diphosphate diphosphatase (GTPDPDP), EC 3.6.1.11, 3.6.1.40
   Guanosine 3'-diphosphate 5'-triphosphate + H2O -> H+ + Phosphate + Guanosine 3',5'-bis(diphosphate)  (cytosol)
   Genes: APECO1_2694

192. hydroxyethylthiazole kinase (HETZK), EC 2.7.1.50
   4-Methyl-5-(2-hydroxyethyl)-thiazole + ATP -> 4-Methyl-5-(2-phosphoethyl)-thiazole + ADP + H+  (cytosol)
   Genes: APECO1_4441

193. hydroxymethylpyrimidine kinase (ATP) (HMPK1), EC 2.7.1.49
   4-Amino-5-hydroxymethyl-2-methylpyrimidine + ATP -> 4-Amino-2-methyl-5-phosphomethylpyrimidine + ADP + H+  (cytosol)
   Genes: APECO1_4442 or APECO1_4127

194. isochorismate synthase (ICHORS), EC 5.4.4.2
   chorismate <-> Isochorismate  (cytosol)
   Genes: APECO1_4296

195. isochorismatase (ICHORT), EC 3.3.2.1
   H2O + Isochorismate -> 2,3-Dihydro-2,3-dihydroxybenzoate + Pyruvate  (cytosol)
   Genes: APECO1_1454

196. Lipoate-ATP adenylate transferase (LIPATPT), EC 2.7.7.63, 6.3.1.20
   ATP + Lipoate -> lipoyl-AMP + Diphosphate  (cytosol)
   Genes: APECO1_1995

197. Lipoyl-adenylate protein ligase (LIPAMPL)
   lipoyl-AMP -> AMP + lipoate (protein bound)  (cytosol)
   Genes: APECO1_1995

198. Lipoyl(octanoyl) transferase (LIPOCT)
   H+ + Octanoyl-ACP (n-C8:0ACP) -> acyl carrier protein + octanoate (protein bound)  (cytosol)
   Genes: APECO1_1425

199. Malonyl-CoA methyltransferase (MALCOAMT)
   S-Adenosyl-L-methionine + Malonyl-CoA -> S-Adenosyl-L-homocysteine + malonyl-CoA methyl ester  (cytosol)
   Genes: APECO1_1312

200. 3-Oxo-glutaryl-[ACP] methyl ester synthase (OGMEACPS)
   H+ + Malonyl-[acyl-carrier protein] + malonyl-CoA methyl ester -> CO2 + CoA + 3-Oxo-glutaryl-[acyl-carrier protein] methyl ester  (cytosol)
   Genes: APECO1_172

201. 3-Oxo-glutaryl-[ACP] methyl ester reductase (OGMEACPR)
   H+ + NADPH + 3-Oxo-glutaryl-[acyl-carrier protein] methyl ester -> 3-Hydroxyglutaryl-[acyl-carrier protein] methyl ester + NADP+  (cytosol)
   Genes: APECO1_174

202. 3-Oxo-glutaryl-[ACP] methyl ester dehydratase (OGMEACPD), EC 4.2.1.59
   3-Hydroxyglutaryl-[acyl-carrier protein] methyl ester -> Enoylglutaryl-[acyl-carrier protein] methyl ester + H2O  (cytosol)
   Genes: APECO1_1807

203. Enoylglutaryl-[ACP] methyl ester reductase (EGMEACPR), EC 1.3.1.10
   Enoylglutaryl-[acyl-carrier protein] methyl ester + H+ + NADPH -> Glutaryl-[acyl-carrier protein] methyl ester + NADP+  (cytosol)
   Genes: APECO1_447

204. 3-Oxo-pimeloyl-[ACP] methyl ester synthase (OPMEACPS)
   Glutaryl-[acyl-carrier protein] methyl ester + H+ + Malonyl-[acyl-carrier protein] -> acyl carrier protein + CO2 + 3-Oxo-pimeloyl-[acyl-carrier protein] methyl ester  (cytosol)
   Genes: APECO1_4241

205. 3-Oxo-pimeloyl-[ACP] methyl ester reductase (OPMEACPR)
   H+ + NADPH + 3-Oxo-pimeloyl-[acyl-carrier protein] methyl ester -> 3-Hydroxypimeloyl-[acyl-carrier protein] methyl ester + NADP+  (cytosol)
   Genes: APECO1_174

206. 3-Oxo-pimeloyl-[ACP] methyl ester dehydratase (OPMEACPD), EC 4.2.1.59
   3-Hydroxypimeloyl-[acyl-carrier protein] methyl ester -> Enoylpimeloyl-[acyl-carrier protein] methyl ester + H2O  (cytosol)
   Genes: APECO1_1807

207. Enoylpimeloyl-[ACP] methyl ester reductase (EPMEACPR), EC 1.3.1.10
   Enoylpimeloyl-[acyl-carrier protein] methyl ester + H+ + NADPH -> NADP+ + Pimeloyl-[acyl-carrier protein] methyl ester  (cytosol)
   Genes: APECO1_447

208. Pimeloyl-[ACP] methyl ester esterase (PMEACPE), EC 3.1.1.85
   H2O + Pimeloyl-[acyl-carrier protein] methyl ester -> Methanol + Pimeloyl-[acyl-carrier protein]  (cytosol)
   Genes: APECO1_3054

209. 3-methyl-2-oxobutanoate hydroxymethyltransferase (MOHMT), EC 2.1.2.11
   3-Methyl-2-oxobutanoate + H2O + 5,10-Methylenetetrahydrofolate -> 2-Dehydropantoate + 5,6,7,8-Tetrahydrofolate  (cytosol)
   Genes: APECO1_1851

210. 2-dehydropantoate 2-reductase (DPR), EC 1.1.1.169
   2-Dehydropantoate + H+ + NADPH -> NADP+ + (R)-Pantoate  (cytosol)
   Genes: APECO1_1586 or APECO1_2697

211. NAD diphosphatase (NADDP), EC 3.6.1.22, 3.6.1.9
   H2O + NAD+ -> AMP + 2 H+ + NMN  (cytosol)
   Genes: APECO1_2479 or APECO1_4135

212. nicotinamide-nucleotide adenylyltransferase (NMNAT), EC 2.7.7.1, 2.7.7.18
   ATP + H+ + NMN -> NAD+ + Diphosphate  (cytosol)
   Genes: APECO1_1991 or APECO1_1416

213. nicotinamide-nucleotide amidase (NMNDA), EC 3.5.1.42
   H2O + NMN -> Ammonium + Nicotinate D-ribonucleotide  (cytosol)

214. NMN nucleosidase (NMNN), EC 3.2.2.14
   H2O + NMN -> H+ + Nicotinamide + alpha-D-Ribose 5-phosphate  (cytosol)

215. nicotinamidase (NNAM), EC 3.5.1.19
   H2O + Nicotinamide -> Nicotinate + Ammonium  (cytosol)
   Genes: APECO1_837

216. NAD kinase (NADK), EC 2.7.1.23
   ATP + NAD+ -> ADP + H+ + NADP+  (cytosol)
   Genes: APECO1_3919

217. NAD nucleosidase (NADN), EC 3.2.2.5, 3.2.2.6, 3.5.1.-
   H2O + NAD+ -> ADPribose + H+ + Nicotinamide  (cytosol)

218. NADP phosphatase (NADPPPS), EC 3.1.3.-, 3.1.3.1, 3.1.3.2
   H2O + NADP+ -> NAD+ + Phosphate  (cytosol)

219. NAD synthase (nh3) (NADS1), EC 6.3.1.5, 6.3.5.1
   ATP + Deamino-NAD+ + Ammonium -> AMP + H+ + NAD+ + Diphosphate  (cytosol)
   Genes: APECO1_809

220. Octanoate non-lipoylated apo domain ligase (OCTNLL)
   ATP + H+ + octanoate (n-C8:0) -> AMP + octanoate (protein bound) + Diphosphate  (cytosol)
   Genes: APECO1_1995

221. thiamine kinase (TMK), EC 2.7.1.89
   ATP + Thiamin -> ADP + H+ + Thiamin monophosphate  (cytosol)
   Genes: APECO1_187

222. tyrosine lyase (TYRL), EC 4.1.99.19
   S-Adenosyl-L-methionine + NADPH + L-Tyrosine -> p-Cresol + 5'-Deoxyadenosine + dehydroglycine + H+ + L-Methionine + NADP+  (cytosol)
   Genes: APECO1_2483

223. Biotin sulfoxide reductase (BSORx)
   d-biotin d-sulfoxide + H+ + NADH -> Biotin + H2O + NAD+  (cytosol)
   Genes: APECO1_2897

224. nmn hydrolysis (NMNR), EC 3.1.3.-, 3.1.3.5
   H2O + NMN -> Phosphate + N-Ribosylnicotinamide  (extracellular space)
   Genes: APECO1_3767

225. ribosylnicotinamide kinase (RNMK), EC 2.7.1.22
   ATP + N-Ribosylnicotinamide -> ADP + H+ + NMN  (cytosol)
   Genes: APECO1_1991

226. Biotin sulfoxide reductase (BSORy), EC 1.-.-.-
   d-biotin d-sulfoxide + H+ + NADPH -> Biotin + H2O + NADP+  (cytosol)
   Genes: APECO1_2897

227. S-adenosylmethione:2-demethylmenaquinone methyltransferase (AMMQT8_2)
   2-Demethylmenaquinone 8 + S-Adenosyl-L-methionine -> S-Adenosyl-L-homocysteine + H+ + Menaquinone 8  (cytosol)
   Genes: APECO1_2622

228. L-aspartate oxidase (ASPO4)
   L-Aspartate + Menaquinone 8 -> H+ + Iminoaspartate + Menaquinol 8  (cytosol)
   Genes: APECO1_3957